phospholipid biosynthesis (CL(19:0cycv8c/15:0cyclo/16:0/19:0cycv8c)) (PW001299)

Organism: Escherichia coli K-12 MG1655
Source: ECMDB

Proteins
1-acyl-sn-glycerol-3-phosphate acyltransferase (plsC, b3018, P26647); Acyl carrier protein (acpP, b1094, P0A6A8); CDP-diacylglycerol--glycerol-3-phosphate 3-phosphatidyltransferase (pgsA, b1912, P0ABF8); CDP-diacylglycerol--serine O-phosphatidyltransferase (pssA, b2585, P23830); Cardiolipin synthase C (clsC, b1046, P75919); Glycerol-3-phosphate acyltransferase (plsB, b4041, P0A7A7); Glycerol-3-phosphate dehydrogenase [NAD(P)+] (gpsA, b3608, P0A6S7); Phosphatidate cytidylyltransferase (cdsA, b0175, P0ABG1); Phosphatidylserine decarboxylase proenzyme (psd, b4160, P0A8K1)

Metabolites
CDP-DG(19:1(9Z)/18:1(9Z)); CL(19:0cycv8c/15:0cyclo/16:0/19:0cycv8c); Carbon dioxide; Coenzyme A; Cytidine monophosphate; Cytidine triphosphate; DG(19:1(9Z)/18:1(9Z)/0:0); Dihydroxyacetone phosphate; Ethanolamine; Glycerol 3-phosphate; Hydrogen ion; L-Serine; LPA(18:1(9Z)/0:0); NADP; NADPH; Octadecenoyl-CoA (N-C18:1CoA); PE(16:0/19:0cycw8c); PG(15:0/19:iso); PGP(18:1(9Z)/18:1(9Z)); PS(16:0/19:iso); PS(19:iso/18:1(9Z)); Pyrophosphate; Stearoyl-CoA

Reactions of these enzymes among the pathway's metabolites
1. Dihydroxyacetone phosphate + Hydrogen Ion + NADPH => NADP + Glycerol 3-phosphate; enzyme: Glycerol-3-phosphate dehydrogenase [NAD(P)+] (gpsA)
2. DG(19:1(9Z)/18:1(9Z)/0:0) + Hydrogen Ion + Cytidine triphosphate => Pyrophosphate + CDP-DG(19:1(9Z)/18:1(9Z)); enzyme: Phosphatidate cytidylyltransferase (cdsA)
3. CDP-DG(19:1(9Z)/18:1(9Z)) + Glycerol 3-phosphate => Hydrogen Ion + Cytidine monophosphate + PGP(18:1(9Z)/18:1(9Z)); enzyme: CDP-diacylglycerol--glycerol-3-phosphate 3-phosphatidyltransferase (pgsA)